Path2Models BMID000000141984: Nicotinate and nicotinamide metabolism
Organism: Mycobacterium tuberculosis KZN 4207
23 reactions and 30 genes.
The model assigns no subsystems; reactions are grouped by the KEGG pathway of their KEGG reaction, so a group may be only a fragment of its pathway. Arrows are two-way because the pipeline did not curate directions.

1. L-aspartate:oxygen oxidoreductase (MNXR55085_i), EC 1.4.3.16
   H(+) + hydrogen peroxide + Iminoaspartate ⇌ dioxygen + L-aspartate(1-)  (intracellular)
   Genes: TBSG_02411 or MetaCyc_GH4Y_2443_MONOMER

2. L-aspartate:NADP+ oxidoreductase (deaminating) (MNXR60407_i), EC 1.4.1.21
   H(+) + H(+) + Iminoaspartate + NADPH ⇌ L-aspartate(1-) + NADP(+)  (intracellular)
   Genes: TBSG_02411

3. L-aspartate:NAD+ oxidoreductase (deaminating) (MNXR55081_i), EC 1.4.1.21
   H(+) + H(+) + NADH(2-) + Iminoaspartate ⇌ L-aspartate(1-) + NAD(+)  (intracellular)
   Genes: TBSG_02411

4. Deamido-NAD+:L-glutamine amido-ligase (AMP-forming) (MNXR33034_i), EC 6.3.1.5, 6.3.5.1
   H2O + ATP + deamido-NAD(2-) + L-glutamine zwitterion ⇌ H(+) + diphosphate(3-) + AMP + NAD(+) + L-glutamate  (intracellular)
   Genes: TBSG_01544 or MetaCyc_GH4Y_1570_MONOMER

5. NAD+ phosphohydrolase (MNXR3745_i), EC 3.6.1.22, 3.6.1.9, 6.5.1.2
   H2O + NAD(+) ⇌ 2 H(+) + AMP + beta-nicotinamide D-ribonucleotide  (intracellular)
   Genes: TBSG_03264 or MetaCyc_GH4Y_3306_MONOMER

6. ATP:nicotinamide-nucleotide adenylyltransferase (MNXR3827_i), EC 2.7.7.1, 2.7.7.18
   H(+) + ATP + beta-nicotinamide D-ribonucleotide ⇌ diphosphate(3-) + NAD(+)  (intracellular)
   Genes: TBSG_01563

7. ATP:NAD+ 2'-phosphotransferase (MNXR3759_i), EC 2.7.1.23
   H(+) + NADP(+) + ADP ⇌ ATP + NAD(+)  (intracellular)
   Genes: TBSG_02313 or TBSG_00158 or TBSG_00159 or TBSG_00160 or TBSG_01272 or MetaCyc_GH4Y_2344_MONOMER

8. NADPH:NAD+ oxidoreductase (MNXR3771_i), EC 1.6.1.1, 1.6.1.2
   NADPH + NAD(+) ⇌ NADH(2-) + NADP(+)  (intracellular)
   Genes: TBSG_01272 or TBSG_00158 or TBSG_00159 or TBSG_00160 or TBSG_02313 or MetaCyc_GH4Y_163_MONOMER or MetaCyc_GH4Y_1289_MONOMER

9. NADP+ 2'-phosphohydrolase (MNXR3767_i), EC 3.1.3.-
   H2O + NADP(+) ⇌ NAD(+) + phosphate  (intracellular)

10. deamido-NAD+:ammonia ligase (AMP-forming) (MNXR3769_i), EC 6.3.1.5, 6.3.5.1
   H(+) + diphosphate(3-) + AMP + NAD(+) ⇌ NH4(+) + ATP + deamido-NAD(2-)  (intracellular)
   Genes: TBSG_01544 or MetaCyc_GH4Y_1570_MONOMER

11. Deamino-NAD+ nucleotidohydrolase (MNXR1659_i), EC 3.6.1.22, 3.6.1.9
   H2O + deamido-NAD(2-) ⇌ 2 H(+) + AMP + nicotinate beta-D-ribonucleotide  (intracellular)
   Genes: TBSG_03264

12. Nicotinate-nucleotide:pyrophosphate phosphoribosyltransferase (carboxylating) (MNXR55770_i), EC 2.4.2.19
   2 H(+) + 5-phosphoribosyl diphosphate + quinolinate(2-) ⇌ diphosphate(3-) + CO(2) + nicotinate beta-D-ribonucleotide  (intracellular)
   Genes: TBSG_02410 or MetaCyc_GH4Y_2442_MONOMER

13. ATP:nicotinamide-nucleotide adenylyltransferase (MNXR3836_i), EC 2.7.7.1, 2.7.7.18
   H(+) + nicotinate beta-D-ribonucleotide + ATP ⇌ diphosphate(3-) + deamido-NAD(2-)  (intracellular)
   Genes: TBSG_01563 or MetaCyc_GH4Y_1589_MONOMER

14. Nicotinate D-ribonucleotide:diphosphate phosphoribosyltransferase (MNXR55749_i), EC 2.4.2.11
   H(+) + nicotinate + 5-phosphoribosyl diphosphate ⇌ diphosphate(3-) + nicotinate beta-D-ribonucleotide  (intracellular)
   Genes: TBSG_00584 or TBSG_02662

15. Nicotinamide-D-ribonucleotide amidohydrolase (MNXR3828_i), EC 3.5.1.42
   H2O + beta-nicotinamide D-ribonucleotide ⇌ NH4(+) + nicotinate beta-D-ribonucleotide  (intracellular)

16. Nicotinamide amidohydrolase (MNXR3835_i), EC 3.5.1.19
   H2O + nicotinamide ⇌ NH4(+) + nicotinate  (intracellular)
   Genes: TBSG_01951 or MetaCyc_GH4Y_1109_MONOMER or MetaCyc_GH4Y_1647_MONOMER or MetaCyc_GH4Y_2769_MONOMER or MetaCyc_GH4Y_3281_MONOMER or MetaCyc_GH4Y_3491_MONOMER

17. Nicotinate D-ribonucleoside:orthophosphate ribosyltransferase (MNXR3856_i), EC 2.4.2.1
   H(+) + nicotinate + alpha-D-ribose 1-phosphate(2-) ⇌ beta-D-ribosylnicotinate + phosphate  (intracellular)
   Genes: TBSG_03378

18. NAD nucleosidase, mitochondrial (MNXR3760_i), EC 3.2.2.5, 3.2.2.6, 3.5.1.-
   H2O + NAD(+) ⇌ H(+) + nicotinamide + ADP-D-ribose  (intracellular)

19. N-ribosylnicotinamide ribohydrolase (MNXR56074_i), EC 3.2.2.1, 3.2.2.3
   H(+) + nicotinamide + beta-D-ribose ⇌ beta-nicotinamide D-riboside + H2O  (intracellular)
   Genes: TBSG_03465

20. N-Ribosylnicotinamide:orthophosphate ribosyltransferase (MNXR4360_i), EC 2.4.2.1
   H(+) + nicotinamide + alpha-D-ribose 1-phosphate(2-) ⇌ beta-nicotinamide D-riboside + phosphate  (intracellular)
   Genes: TBSG_03378

21. Nicotinamide ribonucleotide phosphohydrolase (MNXR15016_i), EC 3.1.3.5
   H2O + beta-nicotinamide D-ribonucleotide ⇌ beta-nicotinamide D-riboside + phosphate  (intracellular)

22. Nicotinamide D-ribonucleotide phosphoribohydrolase (MNXR55768_i), EC 3.2.2.14
   H2O + beta-nicotinamide D-ribonucleotide ⇌ H(+) + nicotinamide + D-ribose 5-phosphate  (intracellular)

23. glycerone phosphate:iminosuccinate alkyltransferase (cyclizing) (MNXR55871_i), EC 2.5.1.72
   Iminoaspartate + glycerone phosphate ⇌ 2 H2O + quinolinate(2-) + phosphate  (intracellular)
   Genes: TBSG_02412 or MetaCyc_GH4Y_2444_MONOMER